1912894.3 (emmamglass/ProbioticsAndWomensHealth): Pentose and glucuronate interconversions
Organism: Bacteroides ovatus
19 reactions and 30 genes.
The model file names no subsystems; reactions are grouped by the subsystem or pathway that their identifiers have in BiGG, VMH, KEGG or MetaCyc, so a group may be only a fragment of its pathway.
Gene identifiers with a prefix, such as bdo:EL88_08810, appear to be sequence matches in KEGG and can belong to other species.

- D-Altronate + NAD <-> D-Tagaturonate + NADH + H+ in the cytosol. D-Altronate:NAD+ 3-oxidoreductase (EC 1.1.1.58), encoded by bdo:EL88_08810 or boa:Bovatus_00803.
- galacturonate <-> D-Tagaturonate in the cytosol. D-Galacturonate aldose-ketose-isomerase (EC 5.3.1.12), encoded by boa:Bovatus_00805.
- Glucuronide + H2O <-> Alcohol + beta-D-Glucuronic acid in the cytosol. beta-D-glucuronoside glucuronosohydrolase (EC 3.2.1.31), encoded by boa:Bovatus_03168 or boa:Bovatus_02936.
- beta-D-Glucuronic acid <-> D-Fructuronate in the cytosol. D-glucuronate aldose-ketose-isomerase (EC 5.3.1.12), encoded by boa:Bovatus_00805.
- alpha-L-Arabinose <-> L-Ribulose in the cytosol. L-Arabinose aldose-ketose-isomerase (EC 5.3.1.4), encoded by boa:Bovatus_00208.
- ATP + L-Ribulose <-> L-ribulose-5-phosphate + ADP + H+ in the cytosol. ATP:L-ribulose 5-phosphotransferase (EC 2.7.1.16), encoded by lpl:lp_3556.
- L-ribulose-5-phosphate <-> L-Xylulose 5-phosphate in the cytosol. Ribulose Phosphate 3 Epimerase (EC 5.-.-.-, 5.1.3.1, 5.1.3.22), encoded by btho:Btheta7330_02645.
- L-ribulose-5-phosphate <-> D-Xylulose5-phosphate in the cytosol. L-ribulose-5-phosphate 4-epimerase (EC 5.1.3.4), encoded by boa:Bovatus_00209 or myr:MYRA21_3191.
- D-Lyxulose + ATP <-> D-Xylulose5-phosphate + ADP + H+ in the cytosol. Xylulokinase (EC 2.7.1.17), encoded by bcae:A4V03_03340 or boa:Bovatus_00828.
- alpha-D-Xylose <-> D-Lyxulose in the cytosol. D-xylose aldose-ketose-isomerase (EC 5.3.1.5), encoded by bxy:BXY_06060.
- Xylitol + NAD <-> NADH + H+ + D-Lyxulose in the cytosol. 2,3-cis-polyol(DPN) dehydrogenase (C3-5) (EC 1.1.1.9), encoded by pbs:Plabr_2347 or bxy:BXY_35590 or fpla:A4U99_17895 or bvo:Pan97_27970.
- D-Altronate -> H2O + 2-keto-3-deoxygluconate in the cytosol. D-Altronate Hydro-Lyase (2-Dehydro-3-Deoxy-D-Gluconate-Forming) (EC 4.2.1.7), encoded by bsa:Bacsa_3560 or boa:Bovatus_01264.
- 2-keto-3-deoxygluconate + NAD <-> 2,5-Diketo-3-deoxy-D-gluconate + NADH + H+ in the cytosol. 2-Dehydro-3-deoxy-D-gluconate:NAD+ 5-oxidoreductase (EC 1.1.1.125, 1.1.1.127), encoded by sde:Sde_1283 or boa:Bovatus_00007 or psac:PSM36_3419.
- 5-Dehydro-4-deoxy-D-glucuronate <-> 2,5-Diketo-3-deoxy-D-gluconate in the cytosol. 5-Dehydro-4-deoxy-D-glucuronate ketol-isomerase (EC 5.3.1.17), encoded by boa:Bovatus_03315 or bxy:BXY_31890.
- L-Lyxulose + ATP <-> ADP + H+ + L-Xylulose 1-phosphate in the cytosol. Atp:L-Xylulose 1-Phosphotransferase (EC 2.7.1.5), encoded by boa:Bovatus_03885 or boa:Bovatus_01283.
- L-Xylulose 1-phosphate <-> Glycolaldehyde + Glycerone-phosphate in the cytosol. L-Xylulose 1-Phosphate Glycolaldehyde-Lyase (Glycerone-Phosphate-Forming) (EC 4.1.2.19), encoded by boa:Bovatus_03888.
- alpha-D-Ribulose + ATP <-> ADP + H+ + D-Ribulose5-phosphate in the cytosol. ATP:D-ribulose 5-phosphotransferase (EC 2.7.1.16), encoded by lpl:lp_3556.
- D-Mannonate -> H2O + 2-keto-3-deoxygluconate in the cytosol. D-mannonate hydro-lyase (EC 4.2.1.8), encoded by boa:Bovatus_01477 or boa:Bovatus_00006.
- 4-(4-Deoxy-alpha-D-gluc-4-enuronosyl)-D-galacturonate -> 2 5-Dehydro-4-deoxy-D-glucuronate in the cytosol. 4-(4-Deoxy-Alpha-D-Galact-4-Enuronosyl)-D-Galacturonate Lyase (EC 4.2.2.6), encoded by gba:J421_5650.